Organism: Rattus norvegicus
Category: Metabolic

Reactions and transport:
1. NADH + Dihydroxyacetone phosphate + Hydrogen Ion => NAD + Glycerol 3-phosphate; enzyme: Glycerol-3-phosphate dehydrogenase [NAD(+)], cytoplasmic (Gpd1l)
2. alpha-Linolenoyl-CoA + Glycerol 3-phosphate => Coenzyme A + LPA(18:3(9Z,12Z,15Z)/0:0); enzyme: Glycerol-3-phosphate acyltransferase 2, mitochondrial (Gpat2)
3. Transport: LPA(18:3(9Z,12Z,15Z)/0:0) [Mitochondrial Outer Membrane] => LPA(18:3(9Z,12Z,15Z)/0:0) [Endoplasmic Reticulum Membrane]
4. LPA(18:3(9Z,12Z,15Z)/0:0) + Eicosadienoyl-CoA => Coenzyme A + PA(18:3(9Z,12Z,15Z)/20:2(11Z,14Z)); enzyme: 1-acylglycerol-3-phosphate O-acyltransferase 1
5. Water + PA(18:3(9Z,12Z,15Z)/20:2(11Z,14Z)) => DG(18:3(9Z,12Z,15Z)/20:2(11Z,14Z)/0:0) + Phosphate; enzyme: Lipin 2
6. Arachidonyl-CoA + DG(18:3(9Z,12Z,15Z)/20:2(11Z,14Z)/0:0) => Coenzyme A + TG(18:3(9Z,12Z,15Z)/20:2(11Z,14Z)/20:4(5Z,8Z,11Z,14Z)); enzyme: Diacylglycerol O-acyltransferase (Dgat1)

Linked pathways:
Glycolysis via Dihydroxyacetone phosphate

Proteins:
Glycerol-3-phosphate dehydrogenase [NAD(+)] (Gpd1l, D3ZAP9); Glycerol-3-phosphate acyltransferase 2, mitochondrial (Gpat2, D3ZI76); 1-acylglycerol-3-phosphate O-acyltransferase 1; Lipin 2; Diacylglycerol O-acyltransferase 1 (Dgat1, Q9ERM3)

Metabolites:
Arachidonyl-CoA; Coenzyme A; DG(18:3(9Z,12Z,15Z)/20:2(11Z,14Z)/0:0); Dihydroxyacetone phosphate; Eicosadienoyl-CoA; Glycerol 3-phosphate; Hydrogen Ion; LPA(18:3(9Z,12Z,15Z)/0:0); NAD; NADH; PA(18:3(9Z,12Z,15Z)/20:2(11Z,14Z)); Phosphate; TG(18:3(9Z,12Z,15Z)/20:2(11Z,14Z)/20:4(5Z,8Z,11Z,14Z)); Water; alpha-Linolenoyl-CoA

Summary:
A triglyceride (TG, triacylglycerol, TAG, or triacylglyceride) is an ester derived from glycerol and three fatty acids. Triglycerides are the main constituents of body fat in humans and other animals, as well as vegetable fat. They are also present in the blood to enable the bidirectional transference of adipose fat and blood glucose from the liver, and are a major component of human skin oils (Wikipedia). De novo biosynthesis of triglycerides is also known as the phosphatidic acid pathway, and it is mainly associated with the liver and adipose tissue. All membrane-localized enzymes are coloured dark green in the image. First, dihydroxyacetone phosphate (or glycerone phosphate) from glycolysis is used by the cytosolic enzyme glycerol-3-phosphate dehydrogenase [NAD(+)] to synthesize sn-glycerol 3-phosphate. Second, the mitochondrial outer membrane enzyme glycerol-3-phosphate acyltransferase esterifies an acyl-group to the sn-1 position of sn-glycerol 3-phosphate to form 1-acyl-sn-glycerol 3-phosphate (lysophosphatidic acid or LPA). The next three steps are localized to the endoplasmic reticulum membrane. The enzyme 1-acyl-sn-glycerol-3-phosphate acyltransferase converts LPA into phosphatidic acid (1,2-diacyl-sn-glycerol 3-phosphate) by esterifying an acyl-group to the sn-2 position of the glycerol backbone. Next, magnesium-dependent phosphatidate phosphatase catalyzes the conversion of phosphatidic acid into diacylglycerol. Last, the enzyme diacylglycerol O-acyltransferase synthesizes triacylglycerol from diacylglycerol and a fatty acyl-CoA.

Pathway: De Novo Triacylglycerol Biosynthesis TG(18:3(9Z,12Z,15Z)/20:2(11Z,14Z)/20:4(5Z,8Z,11Z,14Z)) (SMP0091168, PW092188)